One subsystem of AGORA2 Staphylococcus aureus subsp aureus MRSA252, a genome-scale metabolic model of Staphylococcus aureus subsp aureus MRSA252, version 2.01: 4 reactions and 5 genes.

reaction | equation | compartment | EC | gene rule | PMID
acetolactate decarboxylase | (S)-2-Acetolactate + H+ → (R)-Acetoin + CO2 | cytosol | 4.1.1.5 | SAR_RS14055 or SAR_RS12005 | -
acetoin dehydrogenase complex | (R)-Acetoin + CoA + NAD+ ⇌ Acetaldehyde + Acetyl-CoA + H+ + NADH | cytosol | 2.3.1.190 | - | -
R R butanediol dehydrogenase | R R 2 3 Butanediol + NAD+ ⇌ (R)-Acetoin + H+ + NADH | cytosol | 1.1.1.4 | SAR_RS00620 | -
acyl-CoA dehydrogenase (butanoyl-CoA) | crotonoyl-CoA(4-) + H+ + NADH ⇌ Butanoyl-CoA + NAD+ | cytosol | 1.3.8.1 | SAR_RS12390 or SAR_RS00865 | -

Genes: SAR_RS14055, SAR_RS12005, SAR_RS12390, SAR_RS00865, SAR_RS00620

Subsystem: Butanoate metabolism